model_Formicicum_BIT2 (pg42876/Formicicum_project): Iron uptake and metabolism
Organism: an organism or community that the file does not name
4 reactions.
The model file names no subsystems; reactions are grouped by the subsystem or pathway that their identifiers have in BiGG, VMH, KEGG or MetaCyc, so a group may be only a fragment of its pathway.

1. atp_c + h2o_c + fcmcbtt_p → adp_c + h_c + pi_c + fcmcbtt_c
   ATP [cytosol] + H2O [cytosol] + Iron(III) chelated carboxymycobactin T (R=8 carbon, final carbon is carboxyl group) [periplasm] → H+ [cytosol] + Iron(III) chelated carboxymycobactin T (R=8 carbon, final carbon is carboxyl group) [cytosol] + Phosphate [cytosol] + ADP [cytosol]

2. fbac_kt_p → pvdiq_p
   Ferribactin Pputida KT2440 specific → Pyoverdine precursor I  (periplasm)

3. atp_c + h2o_c + fe3mcbtt_p → adp_c + h_c + pi_c + fe3mcbtt_c
   Iron III chelated mycobactin T [periplasm] + ATP [cytosol] + H2O [cytosol] → Iron III chelated mycobactin T [cytosol] + H+ [cytosol] + Phosphate [cytosol] + ADP [cytosol]

4. atp_c + h2o_c + fe3dcit_p → adp_c + h_c + pi_c + fe3dcit_c
   Fe(III)dicitrate [periplasm] + ATP [cytosol] + H2O [cytosol] → H+ [cytosol] + Phosphate [cytosol] + Fe(III)dicitrate [cytosol] + ADP [cytosol]